L_acidophilus (behzadk/ParaGEM): Nucleotide Metabolism
Organism: an organism or community that the file does not name
3 reactions and 3 genes.
The model file names no subsystems; reactions are grouped by the subsystem or pathway that their identifiers have in BiGG, VMH, KEGG or MetaCyc, so a group may be only a fragment of its pathway.

1. Adenylate kinase (Inorganic triphosphate) (ADK2), EC 2.7.4.3
   AMP + Inorganic triphosphate <-> ADP + Diphosphate  (cytosol)
   Genes: AAV42204_1

2. CMP deaminase (CMPDAi), EC 3.5.4.12
   CMP + H+ + H2O -> Ammonium + UMP  (cytosol)
   Genes: AAV42105_1

3. CTP synthase  NH3 (CTPS1), EC 6.3.4.2
   ATP + Ammonium + UTP -> ADP + CTP + 2 H+ + Phosphate  (cytosol)
   Genes: AAV42128_1

Genes: AAV42204_1, AAV42105_1, AAV42128_1